Cardiolipin Biosynthesis CL(18:1(9Z)/18:1(9Z)/18:1(11Z)/20:0) (SMP0081531, PW082547)

Organism: Arabidopsis thaliana
Category: Metabolic

Summary:
Cardiolipin (CL) is an important component of the inner mitochondrial membrane, and it is essential for the optimal function of numerous enzymes that are involved in mitochondrial energy metabolism (Wikipedia). Cardiolipin biosynthesis occurs mainly in the mitochondria. All membrane-localized enzymes are coloured dark green in the image. First, dihydroxyacetone phosphate (or glycerone phosphate) from glycolysis is used by the chloroplastic enzyme glycerol-3-phosphate dehydrogenase [NAD(+)] to synthesize sn-glycerol 3-phosphate. Second, the mitochondrial enzyme glycerol-3-phosphate acyltransferase esterifies an acyl-group to the sn-1 position of sn-glycerol 3-phosphate to form 1-acyl-sn-glycerol 3-phosphate (lysophosphatidic acid or LPA). Third, the enzyme 1-acyl-sn-glycerol-3-phosphate acyltransferase converts LPA into phosphatidic acid (PA or 1,2-diacyl-sn-glycerol 3-phosphate) by esterifying an acyl-group to the sn-2 position of the glycerol backbone. PA is then transferred to the inner mitochondrial membrane to continue cardiolipin synthesis. Fourth, magnesium-dependent phosphatidate cytidylyltransferase catalyzes the conversion of PA into CDP-diacylglycerol. Fifth, CDP-diacylglycerol--glycerol-3-phosphate 3-phosphatidyltransferase synthesizes phosphatidylglycerophosphate (PGP). Sixth, phosphatidylglycerophosphatase and protein-tyrosine phosphatase dephosphorylates PGP to form phosphatidylglycerol (PG). Last, cardiolipin synthase catalyzes the synthesis of cardiolipin by transferring a phosphatidyl group from a second CDP-diacylglycerol to PG. It requires a divalent metal cation cofactor.

Proteins:
Cardiolipin synthase (CMP-forming), mitochondrial (CLS, Q93YW7); Phosphatidate cytidylyltransferase 1 (CDS1, O04928); 1-acyl-sn-glycerol-3-phosphate acyltransferase 3 (LPAT3, Q9SYC8); Putative dual specificity protein phosphatase DSP8 (AT2G35680, Q9ZQP1); glycerol-3-phosphate acyltransferase 1 (GPAT1, Q9SHJ5); CDP-diacylglycerol--glycerol-3-phosphate 3-phosphatidyltransferase 1, chloroplastic (PGP1, O80952); Glycerol-3-phosphate dehydrogenase [NAD(+)] 1, chloroplastic (DHAPRD, Q9SCX9)

Metabolites:
CDP-DG(18:1(11Z)/20:0); CDP-DG(18:1(9Z)/18:1(9Z)); CL(18:1(9Z)/18:1(9Z)/18:1(11Z)/20:0); Coenzyme A; Cytidine monophosphate; Cytidine triphosphate; Dihydroxyacetone phosphate; Glycerol 3-phosphate; Hydrogen Ion; LPA(18:1(9Z)/0:0); NAD; NADH; Oleoyl-CoA; PA(18:1(9Z)/18:1(9Z)); PG(18:1(9Z)/18:1(9Z)); PGP(18:1(9Z)/18:1(9Z)); Phosphate; Pyrophosphate; Water

Steps:
1. NADH + Dihydroxyacetone phosphate + Hydrogen Ion => NAD + Glycerol 3-phosphate; enzyme: Glycerol-3-phosphate dehydrogenase [NAD(+)], chloroplastic (DHAPRD)
2. Oleoyl-CoA + Glycerol 3-phosphate => Coenzyme A + LPA(18:1(9Z)/0:0); enzyme: glycerol-3-phosphate acyltransferase 1 (GPAT1)
3. LPA(18:1(9Z)/0:0) + Oleoyl-CoA => Coenzyme A + PA(18:1(9Z)/18:1(9Z)); enzyme: 1-acyl-sn-glycerol-3-phosphate acyltransferase 3 (LPAT3)
4. Transport: PA(18:1(9Z)/18:1(9Z)) [Mitochondrial Outer Membrane] => PA(18:1(9Z)/18:1(9Z)) [Mitochondrial Inner Membrane]
5. Cytidine triphosphate + PA(18:1(9Z)/18:1(9Z)) => CDP-DG(18:1(9Z)/18:1(9Z)) + Pyrophosphate; enzyme: Phosphatidate cytidylyltransferase 1 (CDS1); EC 2.7.7.41
6. CDP-DG(18:1(9Z)/18:1(9Z)) + Glycerol 3-phosphate => Cytidine monophosphate + PGP(18:1(9Z)/18:1(9Z)); enzyme: CDP-diacylglycerol--glycerol-3-phosphate 3-phosphatidyltransferase 1, chloroplastic (PGP1); EC 2.7.8.5
7. Water + PGP(18:1(9Z)/18:1(9Z)) => PG(18:1(9Z)/18:1(9Z)) + Phosphate; enzyme: Putative dual specificity protein phosphatase DSP8 (AT2G35680)
8. PG(18:1(9Z)/18:1(9Z)) + CDP-DG(18:1(11Z)/20:0) => Cytidine monophosphate + CL(18:1(9Z)/18:1(9Z)/18:1(11Z)/20:0); enzyme: Cardiolipin synthase (CMP-forming), mitochondrial (CLS)

Linked pathways:
Glycolysis via Dihydroxyacetone phosphate